Carbon metabolism - Coprococcus sp. ART55/1
KEGG pathway coo01200
Organism: Coprococcus sp. ART55/1 (Prokaryotes > Bacteria > Clostridia > Coprococcus)
Derived from the reference map by orthology, which does not show that the pathway is active here.
Class: Pathway map

[Serine biosynthesis, glycerate-3P => serine (module M00020, complete in this genome)]
Step 1: 3-Phospho-D-glycerate => 3-Phosphonooxypyruvate. 3-Phospho-D-glycerate + NAD+ <=> 3-Phosphonooxypyruvate + NADH + H+ (R01513, EC 1.1.1.95). Catalysed by D-3-phosphoglycerate dehydrogenase / 2-oxoglutarate reductase: CCU_06670.
Step 2: 3-Phosphonooxypyruvate => O-Phospho-L-serine. O-Phospho-L-serine + 2-Oxoglutarate <=> 3-Phosphonooxypyruvate + L-Glutamate (R04173, EC 2.6.1.52). Catalysed by phosphoserine aminotransferase: CCU_06680.
Step 3: O-Phospho-L-serine => L-Serine. O-Phospho-L-serine + H2O <=> L-Serine + Orthophosphate (R00582, EC 3.1.3.3). Catalysed by phosphoserine / homoserine phosphotransferase: CCU_11830.

[Citrate cycle, first carbon oxidation, oxaloacetate => 2-oxoglutarate (module M00010, complete in this genome)]
Step 1: Oxaloacetate + Acetyl-CoA <=> Citrate. Citrate + CoA <=> Acetyl-CoA + H2O + Oxaloacetate (R00351, EC 2.3.3.1, 2.3.3.5). Catalysed by citrate synthase: CCU_08620, CCU_10150, CCU_20660.
Step 2: Citrate => Isocitrate. Citrate <=> cis-Aconitate + H2O (R01325, EC 4.2.1.3). Catalysed by aconitate hydratase: CCU_01440. Then: Isocitrate <=> cis-Aconitate + H2O (R01900, EC 4.2.1.3). Catalysed by aconitate hydratase: CCU_01440. Alternatively: Citrate <=> Isocitrate (R01324, EC 4.2.1.3). Catalysed by aconitate hydratase: CCU_01440.
Step 3: Isocitrate => 2-Oxoglutarate. Isocitrate + NADP+ <=> Oxalosuccinate + NADPH + H+ (R01899, EC 1.1.1.42). Catalysed by isocitrate dehydrogenase: CCU_02170. Then: Oxalosuccinate <=> 2-Oxoglutarate + CO2 (R00268, EC 1.1.1.42). Catalysed by isocitrate dehydrogenase: CCU_02170. Alternatively: Isocitrate + NADP+ <=> 2-Oxoglutarate + CO2 + NADPH + H+ (R00267, EC 1.1.1.42). Catalysed by isocitrate dehydrogenase: CCU_02170.

[Cysteine biosynthesis, serine => cysteine (module M00021, complete in this genome)]
Step 1: L-Serine => O-Acetyl-L-serine. L-Serine + Acetyl-CoA <=> O-Acetyl-L-serine + CoA (R00586, EC 2.3.1.30). Catalysed by serine O-acetyltransferase: CCU_09470.
Step 2: O-Acetyl-L-serine + Hydrogen sulfide => L-Cysteine. O-Acetyl-L-serine + Hydrogen sulfide <=> L-Cysteine + Acetate (R00897, EC 2.5.1.47). Catalysed by cysteine synthase: CCU_07160, CCU_13730, CCU_23190.

[Glycolysis (Embden-Meyerhof pathway), glucose => pyruvate (module M00001, partly present)]
Step 1: alpha-D-Glucose => alpha-D-Glucose 6-phosphate. ATP + alpha-D-Glucose <=> ADP + alpha-D-Glucose 6-phosphate (R01786, EC 2.7.1.2). Catalysed by glucokinase: CCU_03010.
Step 2: alpha-D-Glucose 6-phosphate <=> D-Fructose 6-phosphate (R13199, EC 5.3.1.9). Catalysed by glucose-6-phosphate isomerase: CCU_20470.
Step 3: D-Fructose 6-phosphate => D-Fructose 1,6-bisphosphate. ATP + D-Fructose 6-phosphate <=> ADP + D-Fructose 1,6-bisphosphate (R00756, EC 2.7.1.11). Catalysed by 6-phosphofructokinase 1: CCU_09480; ATP-dependent phosphofructokinase / diphosphate-dependent phosphofructokinase: CCU_02030, CCU_17580.
Step 4: D-Fructose 1,6-bisphosphate <=> Glycerone phosphate + D-Glyceraldehyde 3-phosphate (R01068, EC 4.1.2.13). Catalysed by fructose-bisphosphate aldolase, class II: CCU_19130.
Step 5: Glycerone phosphate <=> D-Glyceraldehyde 3-phosphate. Reaction R01015. No gene is listed for this step.
Step 6: D-Glyceraldehyde 3-phosphate <=> 3-Phospho-D-glyceroyl phosphate. Reaction R01061 or R01063. No gene is listed for this step.
Step 7: 3-Phospho-D-glyceroyl phosphate <=> 3-Phospho-D-glycerate. ATP + 3-Phospho-D-glycerate <=> ADP + 3-Phospho-D-glyceroyl phosphate (R01512, EC 2.7.2.3). Catalysed by phosphoglycerate kinase: CCU_27640.
Step 8: 3-Phospho-D-glycerate <=> 2-Phospho-D-glycerate. 2-Phospho-D-glycerate <=> 3-Phospho-D-glycerate (R01518, EC 5.4.2.12). Catalysed by 2,3-bisphosphoglycerate-independent phosphoglycerate mutase: CCU_27570.
Step 9: 2-Phospho-D-glycerate <=> Phosphoenolpyruvate. 2-Phospho-D-glycerate <=> Phosphoenolpyruvate + H2O (R00658, EC 4.2.1.11). Catalysed by enolase 1/2/3: CCU_09630.
Step 10: Phosphoenolpyruvate => Pyruvate. ATP + Pyruvate <=> ADP + Phosphoenolpyruvate (R00200, EC 2.7.1.40). Catalysed by pyruvate kinase: CCU_11290.

[Pentose phosphate pathway (Pentose phosphate cycle) (module M00004, partly present)]
Step 1: beta-D-Glucose 6-phosphate => D-Glucono-1,5-lactone 6-phosphate. Reaction R02736 or R10907. No gene is listed for this step.
Step 2: D-Glucono-1,5-lactone 6-phosphate => 6-Phospho-D-gluconate. Reaction R02035. No gene is listed for this step.
Step 3: 6-Phospho-D-gluconate => D-Ribulose 5-phosphate. Reaction R01528 or R10221. No gene is listed for this step.
Step 4: D-Ribulose 5-phosphate <=> D-Xylulose 5-phosphate (R01529, EC 5.1.3.1). Catalysed by ribulose-phosphate 3-epimerase: CCU_24630.
Step 5: From the product of step 3: D-Ribulose 5-phosphate <=> D-Ribose 5-phosphate. D-Ribose 5-phosphate <=> D-Ribulose 5-phosphate (R01056, EC 5.3.1.6). Catalysed by ribose 5-phosphate isomerase B: CCU_17490.
Step 6: D-Ribose 5-phosphate + D-Xylulose 5-phosphate <=> Sedoheptulose 7-phosphate + D-Glyceraldehyde 3-phosphate. Sedoheptulose 7-phosphate + D-Glyceraldehyde 3-phosphate <=> D-Ribose 5-phosphate + D-Xylulose 5-phosphate (R01641, EC 2.2.1.1). Catalysed by transketolase: CCU_11210.
Step 7: Sedoheptulose 7-phosphate + D-Glyceraldehyde 3-phosphate <=> D-Erythrose 4-phosphate + D-Fructose 6-phosphate. Reaction R08575. No gene is listed for this step.
Step 8: D-Erythrose 4-phosphate + D-Xylulose 5-phosphate <=> D-Fructose 6-phosphate + D-Glyceraldehyde 3-phosphate. D-Fructose 6-phosphate + D-Glyceraldehyde 3-phosphate <=> D-Erythrose 4-phosphate + D-Xylulose 5-phosphate (R01067, EC 2.2.1.1). Catalysed by transketolase: CCU_11210.
Step 9: D-Fructose 6-phosphate <=> alpha-D-Glucose 6-phosphate. Reaction R13199 (CCU_20470), as in step 2 of module M00001.
Step 10: alpha-D-Glucose 6-phosphate <=> beta-D-Glucose 6-phosphate (R02739, EC 5.3.1.9). Catalysed by glucose-6-phosphate isomerase: CCU_20470.

[Further reactions]
* Fumarate <=> (S)-Malate. (S)-Malate <=> Fumarate + H2O (R01082, EC 4.2.1.2). Catalysed by fumarate hydratase subunit alpha: CCU_19550; fumarate hydratase subunit beta: CCU_19560.
* Crotonoyl-CoA <=> (S)-3-Hydroxybutanoyl-CoA. (S)-3-Hydroxybutanoyl-CoA <=> Crotonoyl-CoA + H2O (R03026, EC 4.2.1.150). Catalysed by short-chain-enoyl-CoA hydratase: CCU_27780.
* Acetyl-CoA <=> Pyruvate. 2 Reduced ferredoxin + Acetyl-CoA + CO2 + 2 H+ <=> 2 Oxidized ferredoxin + Pyruvate + CoA (R01196, EC 1.2.7.1). Catalysed by pyruvate ferredoxin oxidoreductase alpha subunit: CCU_01490; pyruvate ferredoxin oxidoreductase beta subunit: CCU_01500; pyruvate ferredoxin oxidoreductase delta subunit: CCU_01480.
* D-Erythrose 4-phosphate + Glycerone phosphate => Sedoheptulose 1,7-bisphosphate. Sedoheptulose 1,7-bisphosphate <=> Glycerone phosphate + D-Erythrose 4-phosphate (R01829, EC 4.1.2.13). Catalysed by fructose-bisphosphate aldolase, class II: CCU_19130.
* Pyruvate => Phosphoenolpyruvate. ATP + Pyruvate + Orthophosphate <=> AMP + Phosphoenolpyruvate + Diphosphate (R00206, EC 2.7.9.1). Catalysed by pyruvate, orthophosphate dikinase: CCU_15430.
* Glycine => L-Serine. 5,10-Methylenetetrahydrofolate + Glycine + H2O <=> Tetrahydrofolate + L-Serine (R00945, EC 2.1.2.1). Catalysed by glycine hydroxymethyltransferase: CCU_12840.
* Hydroxypyruvate => D-Glycerate. D-Glycerate + NAD+ <=> Hydroxypyruvate + NADH + H+ (R01388, EC 1.1.1.29). Catalysed by glycerate dehydrogenase: CCU_20770.
* (S)-Malate <=> Pyruvate. (S)-Malate + NAD+ <=> Pyruvate + CO2 + NADH + H+ (R00214, EC 1.1.1.38). Catalysed by malate dehydrogenase (oxaloacetate-decarboxylating): CCU_20850.
* Acetyl phosphate <=> Acetyl-CoA. Acetyl-CoA + Orthophosphate <=> CoA + Acetyl phosphate (R00230, EC 2.3.1.8). Catalysed by phosphate acetyltransferase: CCU_26880.
* Acetate => Acetyl-CoA. ATP + Acetate + CoA <=> AMP + Diphosphate + Acetyl-CoA (R00235, EC 6.2.1.1). Catalysed by acetyl-CoA synthetase: CCU_21250.
* Formate + Tetrahydrofolate => 10-Formyltetrahydrofolate. Tetrahydrofolate + Formate + ATP <=> ADP + Orthophosphate + 10-Formyltetrahydrofolate (R00943, EC 6.3.4.3). Catalysed by formate--tetrahydrofolate ligase: CCU_25690.
* 10-Formyltetrahydrofolate => 5,10-Methenyltetrahydrofolate. 5,10-Methenyltetrahydrofolate + H2O <=> 10-Formyltetrahydrofolate + H+ (R01655, EC 3.5.4.9). Catalysed by methylenetetrahydrofolate dehydrogenase (NADP+) / methenyltetrahydrofolate cyclohydrolase: CCU_25700.
* 5,10-Methenyltetrahydrofolate => 5,10-Methylenetetrahydrofolate. 5,10-Methylenetetrahydrofolate + NADP+ <=> 5,10-Methenyltetrahydrofolate + NADPH (R01220, EC 1.5.1.5). Catalysed by methylenetetrahydrofolate dehydrogenase (NADP+) / methenyltetrahydrofolate cyclohydrolase: CCU_25700.
* 5,10-Methylenetetrahydrofolate => 5-Methyltetrahydrofolate. 5-Methyltetrahydrofolate + NAD+ <=> 5,10-Methylenetetrahydrofolate + NADH + H+ (R07168, EC 1.5.1.54). Catalysed by methylenetetrahydrofolate reductase (NADH): CCU_10910.
* Oxaloacetate => Phosphoenolpyruvate. ATP + Oxaloacetate <=> ADP + Phosphoenolpyruvate + CO2 (R00341, EC 4.1.1.49). Catalysed by phosphoenolpyruvate carboxykinase (ATP): CCU_03280.
* D-Ribose 5-phosphate <=> 5-Phospho-alpha-D-ribose 1-diphosphate. ATP + D-Ribose 5-phosphate <=> AMP + 5-Phospho-alpha-D-ribose 1-diphosphate (R01049, EC 2.7.6.1). Catalysed by ribose-phosphate pyrophosphokinase: CCU_21180.
* Crotonoyl-CoA => Butanoyl-CoA. Butanoyl-CoA + NAD+ <=> Crotonoyl-CoA + NADH + H+ (R01171, EC 1.3.1.44). Catalysed by enoyl-[acyl-carrier protein] reductase / trans-2-enoyl-CoA reductase (NAD+): CCU_20510.
* (S)-3-Hydroxybutanoyl-CoA <=> Acetoacetyl-CoA. (S)-3-Hydroxybutanoyl-CoA + NADP+ <=> Acetoacetyl-CoA + NADPH + H+ (R01976, EC 1.1.1.157). Catalysed by 3-hydroxybutyryl-CoA dehydrogenase: CCU_27770.
* alpha-D-Glucose 6-phosphate <=> beta-D-Fructose 6-phosphate (R02740, EC 5.3.1.9). Catalysed by glucose-6-phosphate isomerase: CCU_20470.
* L-Serine => Ammonia + Pyruvate. L-Serine <=> Pyruvate + Ammonia (R00220, EC 4.3.1.19). Catalysed by threonine dehydratase: CCU_26770.

[Modules complete in this genome]
* Serine biosynthesis, glycerate-3P => serine (M00020)
* Cysteine biosynthesis, serine => cysteine (M00021)
* Citrate cycle, first carbon oxidation, oxaloacetate => 2-oxoglutarate (M00010)
* PRPP biosynthesis, ribose-5P => PRPP (M00005)
